Aminobenzoate degradation - Streptococcus suis GZ1 (serotype 2)
KEGG pathway ssw00627
Organism: Streptococcus suis GZ1 (serotype 2) (Prokaryotes > Bacteria > Bacilli > Streptococcus)
Genes are placed on KEGG's reference pathway by orthology. The organism may not use every step.
Class: Metabolism > Xenobiotics biodegradation and metabolism

Reactions
Benzoyl phosphate => Benzoate. Benzoyl phosphate + H2O <=> Benzoate + Orthophosphate (R01421, EC 3.6.1.7). Catalysed by acylphosphatase: SSGZ1_1544.
Benzamide => Benzoate. Benzamide + H2O <=> Benzoate + Ammonia (R05590, EC 3.5.1.4). Catalysed by amidase: SSGZ1_0279.
